One subsystem of complete metabolite info (LewisLabUCSD/celegans_reconciliation), a genome-scale metabolic model of an organism or community that the file does not name: 4 reactions and 11 genes.

- H2O [extracellular space] + crotonyl-CoA [cytosol] ⇌ (S)-3-hydroxybutanoyl-CoA [mitochondrion]. (S)-3-Hydroxybutanoyl-CoA hydro-lyase (EC 4.2.1.17), encoded by (ech-7) or (ech-6) or (ech-5) or (ech-3) or (ech-1). proteins: Y105E8A.4, T05G5.6, F56B3.5, F43H9.1, C29F3.1
- NAD+ [cytosol] + (S)-3-hydroxybutanoyl-CoA [mitochondrion] ⇌ H+ [cytosol] + NADH [cytosol] + acetoacetyl-CoA [mitochondrion]. (S)-3-Hydroxybutanoyl-CoA:NAD+ oxidoreductase (EC 1.1.1.35), encoded by (F54C8.1) or (ech-9) or (B0272.3). proteins: F54C8.1, F01G10.3, B0272.3
- H2O [cytosol] + crotonyl-CoA [nucleus] ⇌ (S)-3-hydroxybutanoyl-CoA [cytosol]. (S)-3-Hydroxybutanoyl-CoA hydro-lyase (EC 4.2.1.17), encoded by (ech-7) or (T08B2.7) or (ech-6) or (ech-5) or (ech-3) or (ech-1). proteins: Y105E8A.4, MONOMER909-4469, T05G5.6, F56B3.5, F43H9.1, C29F3.1
- NAD+ [cytosol] + (S)-3-hydroxybutanoyl-CoA [cytosol] ⇌ H+ [mitochondrion] + NADH [extracellular space] + acetoacetyl-CoA [cytosol]. (S)-3-Hydroxybutanoyl-CoA:NAD+ oxidoreductase (EC 1.1.1.35), encoded by (hacd-1) or (F54C8.1) or (ech-9) or (ech-8) or (B0272.3). proteins: R09B5.6, F54C8.1, F01G10.3, F01G10.2, B0272.3

Genes: F54C8.1, ech-9, B0272.3, hacd-1, ech-8, ech-7, ech-6, ech-5, ech-3, ech-1, T08B2.7

Subsystem: tryptophan metabolism, fatty acid degradation